One subsystem of EMBL GEMs Prevotella buccae ATCC 33574, a genome-scale metabolic model of Prevotella buccae ATCC 33574: 3 reactions and 2 genes.
The model file names no subsystems; reactions are grouped by the subsystem or pathway that their identifiers have in BiGG, VMH, KEGG or MetaCyc, so a group may be only a fragment of its pathway.

1. Starch hydrolysis by alpha-1,4-amylase and alpha-1,6 pullulanase
   499 H2O + Starch n=1200 repeat units (300 repeat units amylose, 900 repeat units amylopectin, corresponds to potatoe starch) => 100 D-Glucose + 100 Maltose + 300 Maltotriose  (extracellular space)
   Genes: WP_004345020.1 and HMPREF6485_RS04600 [WP_004345022_1]

2. Amylose hydrolysis by alpha-1,4-amylase
   199 H2O + Amylose (n=300 repeat units, alpha-1,4-glc) => 100 D-Glucose + 100 Maltose  (extracellular space)
   Genes: HMPREF6485_RS04600 [WP_004345022_1]

3. Pullulane hydrolysis by alpha-1,6 pullulanase and ?
   399 H2O + Pullulan (n=1200 repeat units, alpha-1,4 and alph-1,6 bounds) => 400 Maltotriose  (extracellular space)
   Genes: WP_004345020.1

Subsystem: Starch metabolism